Transport in an organism or community that the file does not name (part 32 of 111)
Subsystem of modelKMX_COL (edkerk/pcSecYeastSpecies), a genome-scale metabolic model of an organism or community that the file does not name. It holds 21465 reactions and 269 genes.
The model file names no subsystems; reactions are grouped by the subsystem or pathway that their identifiers have in BiGG, VMH, KEGG or MetaCyc, so a group may be only a fragment of its pathway.

4089. KLMA 60327 M9 ERAD misfold sec Kar2p complex (KLMA_60327_misfold_ERAD_sec_Kar2p_complex)
   17 H2O[endoplasmic reticulum] + 17 ATP [endoplasmic reticulum] + KLMA_60327_M9 [endoplasmic reticulum] => 17 H+[endoplasmic reticulum] + 17 phosphate [endoplasmic reticulum] + 17 ADP [endoplasmic reticulum] + KLMA_60327_M9_misf [endoplasmic reticulum]

4090. KLMA_40003_GPI_the luminal part of the protein is attached to a GPI anchor via a phosphoethanolaminethe luminal part of the protein is attached to a GPI anchor via a phosphoethanolamine_GPIR_complex (KLMA_40003_GPIRI_sec_GPIR_complex)
   6-O-2-O-((2-aminoethyl)phosphoryl)-alpha-D-mannosyl-(1-2)-{alpha-D-mannosyl-2-O-((2-aminoethyl)phosphoryl)-(1-2)-alpha-D-mannosyl-(1-6)-2-O-((2-aminoethyl)phosphoryl)-alpha-D-mannosyl-(1-4)-alpha-D-glucosaminyl}-O-acyl-1-phosphatidyl-1D-myo-inositol [endoplasmic reticulum] + KLMA_40003 [endoplasmic reticulum] => H2O[endoplasmic reticulum] + KLMA_40003_GPI_G1 [endoplasmic reticulum]

4091. KLMA_40003_GPI_removes the acyl chain from the inositol_Bst1p (KLMA_40003_GPIRII_sec_Bst1p_complex)
   KLMA_40003_GPI_G1 [endoplasmic reticulum] => palmitate [endoplasmic reticulum membrane] + KLMA_40003_GPI_G2 [endoplasmic reticulum]

4092. KLMA_60327_M9_ER demanosylation_s_ERAD3A_sec_Mns1p_complex (KLMA_60327_ERAD3A_sec_Mns1p_complex)
   2 H2O[endoplasmic reticulum] + KLMA_60327_M9_misf_G1 [endoplasmic reticulum] => 2 D-mannose [endoplasmic reticulum] + KLMA_60327_M9_misf_G2 [endoplasmic reticulum]

4093. KLMA_60327_M9_ERNG_FL_NG_Htm1p_Pdi1P complex ER demanosylation (KLMA_60327_ERAD4A_sec_Mnl1p_Pdi1p_complex)
   2 H2O[endoplasmic reticulum] + KLMA_60327_M9_misf_G2 [endoplasmic reticulum] => 2 D-mannose [endoplasmic reticulum] + KLMA_60327_M9_misf_G3 [endoplasmic reticulum]

4094. KLMA 60327 M9 cycle accumulation sec acc kar2p complex (KLMA_60327_cycle_accumulation_sec_acc_Kar2p_complex)
   170 H2O[endoplasmic reticulum] + 170 ATP [endoplasmic reticulum] + KLMA_60327_M9_misf2 [endoplasmic reticulum] => 170 H+[endoplasmic reticulum] + 170 phosphate [endoplasmic reticulum] + 170 ADP [endoplasmic reticulum] + KLMA_60327_M9_misfolding_acc [endoplasmic reticulum]

4095. KLMA 60338 ERAD misfold sec Kar2p complex (KLMA_60338_misfold_ERAD_sec_Kar2p_complex)
   9 H2O[endoplasmic reticulum] + 9 ATP [endoplasmic reticulum] + KLMA_60338 [endoplasmic reticulum] => 9 H+[endoplasmic reticulum] + 9 phosphate [endoplasmic reticulum] + 9 ADP [endoplasmic reticulum] + KLMA_60338_misf [endoplasmic reticulum]

4096. KLMA 60338 cycle accumulation sec acc kar2p complex (KLMA_60338_cycle_accumulation_sec_acc_Kar2p_complex)
   90 H2O[endoplasmic reticulum] + 90 ATP [endoplasmic reticulum] + KLMA_60338_misf2 [endoplasmic reticulum] => 90 H+[endoplasmic reticulum] + 90 phosphate [endoplasmic reticulum] + 90 ADP [endoplasmic reticulum] + KLMA_60338_misfolding_acc [endoplasmic reticulum]

4097. KLMA_60338_COPII_TransM_ERGL1B_sec_Sec12p_Sar1p_Sec23p_Sec24p_Bet1p_Bos1p_complex Pre budding complex forming for soluble proteins (KLMA_60338_COPII_TransM_ERGL1B_sec_Sec12p_Sar1p_Sec23p_Sec24p_Bet1p_Bos1p_complex)
   H2O[endoplasmic reticulum] + GTP [endoplasmic reticulum] + KLMA_60338 [endoplasmic reticulum] => H+[endoplasmic reticulum] + GDP [endoplasmic reticulum] + phosphate [endoplasmic reticulum] + KLMA_60338_COP_coated [endoplasmic reticulum]

4098. KLMA_60338_COPII_common_ERGLA_Sec12p_Sar1p_Sec23p_Sec24p_Erv29p COPII formation (KLMA_60338_COPII_ERGL_sec_Sec13p_Sec31p_Sec16p_Sed4p_Sec5p_Sec17p_complex)
   KLMA_60338_COP_coated [endoplasmic reticulum] => KLMA 60338 COP coated [cytoplasm]

4099. KLMA_60338_COPII_common_ERGLA_Ypt1p_Uso1p_bug1p_Bet3p_Bet5p_Trs20p_Trs23p_Trs31p_Trs33p COPII fusion (KLMA_60338_COPII_ERGL_sec_Ypt1p_Uso1p_bug1p_Bet3p_Bet5p_Trs20p_Trs23p_Trs31p_Trs33p_complex)
   H2O [cytoplasm] + GTP [cytoplasm] + KLMA 60338 COP coated [cytoplasm] => H+ [cytoplasm] + phosphate [cytoplasm] + GDP [cytoplasm] + KLMA_60338[Golgi] [Golgi]

4100. KLMA_60361_ERNG_FLI_NG_Cwh41p_complex ER Glycan trimming I (KLMA_60361_ERNG_FLI_NG_sec_Cwh41p_complex)
   3 H2O[endoplasmic reticulum] + KLMA_60361_G3M9 [endoplasmic reticulum] => 3 D-glucose[endoplasmic reticulum] + KLMA_60361_G2M9 [endoplasmic reticulum]

4101. KLMA_60361_ERNG_FLII_NG_Rot2p_complex ER Glycan trimming II (KLMA_60361_ERNG_FLII_NG_sec_Rot2p_complex)
   3 H2O[endoplasmic reticulum] + KLMA_60361_G2M9 [endoplasmic reticulum] => 3 D-glucose[endoplasmic reticulum] + KLMA_60361_G1M9 [endoplasmic reticulum]

4102. KLMA_60361_ERNG_FLIII_NG_Rot2p_complex ER Glycan trimming III (KLMA_60361_ERNG_FLIII_NG_sec_Rot2p_complex)
   3 H2O[endoplasmic reticulum] + KLMA_60361_G1M9 [endoplasmic reticulum] => 3 D-glucose[endoplasmic reticulum] + KLMA_60361_M9 [endoplasmic reticulum]

4103. KLMA_60361_ERNG_FLIV_NG_Mns1p_complex ER demanosylation I (KLMA_60361_ERNG_FLIV_NG_sec_Mns1p_complex)
   3 H2O[endoplasmic reticulum] + KLMA_60361_M9 [endoplasmic reticulum] => 3 D-mannose [endoplasmic reticulum] + KLMA_60361_M8 [endoplasmic reticulum]

4104. KLMA_60361_M8_COPII_TransM_ERGL1B_sec_Sec12p_Sar1p_Sec23p_Sec24p_Bet1p_Bos1p_complex Pre budding complex forming for soluble proteins (KLMA_60361_COPII_TransM_ERGL1B_sec_Sec12p_Sar1p_Sec23p_Sec24p_Bet1p_Bos1p_complex)
   H2O[endoplasmic reticulum] + GTP [endoplasmic reticulum] + KLMA_60361_M8 [endoplasmic reticulum] => H+[endoplasmic reticulum] + GDP [endoplasmic reticulum] + phosphate [endoplasmic reticulum] + KLMA_60361_M8_COP_coated [endoplasmic reticulum]

4105. KLMA_60361_M8_COPII_common_ERGLA_Sec12p_Sar1p_Sec23p_Sec24p_Erv29p COPII formation (KLMA_60361_COPII_ERGL_sec_Sec13p_Sec31p_Sec16p_Sed4p_Sec5p_Sec17p_complex)
   KLMA_60361_M8_COP_coated [endoplasmic reticulum] => KLMA 60361 M8 COP coated [cytoplasm]

4106. KLMA_60361_M8_COPII_common_ERGLA_Ypt1p_Uso1p_bug1p_Bet3p_Bet5p_Trs20p_Trs23p_Trs31p_Trs33p COPII fusion (KLMA_60361_COPII_ERGL_sec_Ypt1p_Uso1p_bug1p_Bet3p_Bet5p_Trs20p_Trs23p_Trs31p_Trs33p_complex)
   H2O [cytoplasm] + GTP [cytoplasm] + KLMA 60361 M8 COP coated [cytoplasm] => H+ [cytoplasm] + phosphate [cytoplasm] + GDP [cytoplasm] + KLMA 60361 M8[Golgi] [Golgi]

4107. KLMA 60361 M9 ERAD misfold sec Kar2p complex (KLMA_60361_misfold_ERAD_sec_Kar2p_complex)
   15 H2O[endoplasmic reticulum] + 15 ATP [endoplasmic reticulum] + KLMA_60361_M9 [endoplasmic reticulum] => 15 H+[endoplasmic reticulum] + 15 phosphate [endoplasmic reticulum] + 15 ADP [endoplasmic reticulum] + KLMA_60361_M9_misf [endoplasmic reticulum]

4108. KLMA_60361_M9_ER demanosylation_s_ERAD3A_sec_Mns1p_complex (KLMA_60361_ERAD3A_sec_Mns1p_complex)
   3 H2O[endoplasmic reticulum] + KLMA_60361_M9_misf_G1 [endoplasmic reticulum] => 3 D-mannose [endoplasmic reticulum] + KLMA_60361_M9_misf_G2 [endoplasmic reticulum]

4109. KLMA_60361_M9_ERNG_FL_NG_Htm1p_Pdi1P complex ER demanosylation (KLMA_60361_ERAD4A_sec_Mnl1p_Pdi1p_complex)
   3 H2O[endoplasmic reticulum] + KLMA_60361_M9_misf_G2 [endoplasmic reticulum] => 3 D-mannose [endoplasmic reticulum] + KLMA_60361_M9_misf_G3 [endoplasmic reticulum]

4110. KLMA 60361 M9 cycle accumulation sec acc kar2p complex (KLMA_60361_cycle_accumulation_sec_acc_Kar2p_complex)
   150 H2O[endoplasmic reticulum] + 150 ATP [endoplasmic reticulum] + KLMA_60361_M9_misf2 [endoplasmic reticulum] => 150 H+[endoplasmic reticulum] + 150 phosphate [endoplasmic reticulum] + 150 ADP [endoplasmic reticulum] + KLMA_60361_M9_misfolding_acc [endoplasmic reticulum]

4111. KLMA 60370 ERAD misfold sec Kar2p complex (KLMA_60370_misfold_ERAD_sec_Kar2p_complex)
   3 H2O[endoplasmic reticulum] + 3 ATP [endoplasmic reticulum] + KLMA_60370 [endoplasmic reticulum] => 3 H+[endoplasmic reticulum] + 3 phosphate [endoplasmic reticulum] + 3 ADP [endoplasmic reticulum] + KLMA_60370_misf [endoplasmic reticulum]

4112. KLMA 60370 cycle accumulation sec acc kar2p complex (KLMA_60370_cycle_accumulation_sec_acc_Kar2p_complex)
   30 H2O[endoplasmic reticulum] + 30 ATP [endoplasmic reticulum] + KLMA_60370_misf2 [endoplasmic reticulum] => 30 H+[endoplasmic reticulum] + 30 phosphate [endoplasmic reticulum] + 30 ADP [endoplasmic reticulum] + KLMA_60370_misfolding_acc [endoplasmic reticulum]

4113. KLMA_60370_COPII_TransM_ERGL1B_sec_Sec12p_Sar1p_Sec23p_Sec24p_Bet1p_Bos1p_complex Pre budding complex forming for soluble proteins (KLMA_60370_COPII_TransM_ERGL1B_sec_Sec12p_Sar1p_Sec23p_Sec24p_Bet1p_Bos1p_complex)
   H2O[endoplasmic reticulum] + GTP [endoplasmic reticulum] + KLMA_60370 [endoplasmic reticulum] => H+[endoplasmic reticulum] + GDP [endoplasmic reticulum] + phosphate [endoplasmic reticulum] + KLMA_60370_COP_coated [endoplasmic reticulum]

4114. KLMA_60370_COPII_common_ERGLA_Sec12p_Sar1p_Sec23p_Sec24p_Erv29p COPII formation (KLMA_60370_COPII_ERGL_sec_Sec13p_Sec31p_Sec16p_Sed4p_Sec5p_Sec17p_complex)
   KLMA_60370_COP_coated [endoplasmic reticulum] => KLMA 60370 COP coated [cytoplasm]

4115. KLMA_60370_COPII_common_ERGLA_Ypt1p_Uso1p_bug1p_Bet3p_Bet5p_Trs20p_Trs23p_Trs31p_Trs33p COPII fusion (KLMA_60370_COPII_ERGL_sec_Ypt1p_Uso1p_bug1p_Bet3p_Bet5p_Trs20p_Trs23p_Trs31p_Trs33p_complex)
   H2O [cytoplasm] + GTP [cytoplasm] + KLMA 60370 COP coated [cytoplasm] => H+ [cytoplasm] + phosphate [cytoplasm] + GDP [cytoplasm] + KLMA_60370[Golgi] [Golgi]

4116. KLMA 60414 ERAD misfold sec Kar2p complex (KLMA_60414_misfold_ERAD_sec_Kar2p_complex)
   13 H2O[endoplasmic reticulum] + 13 ATP [endoplasmic reticulum] + KLMA_60414 [endoplasmic reticulum] => 13 H+[endoplasmic reticulum] + 13 phosphate [endoplasmic reticulum] + 13 ADP [endoplasmic reticulum] + KLMA_60414_misf [endoplasmic reticulum]

4117. KLMA 60414 cycle accumulation sec acc kar2p complex (KLMA_60414_cycle_accumulation_sec_acc_Kar2p_complex)
   130 H2O[endoplasmic reticulum] + 130 ATP [endoplasmic reticulum] + KLMA_60414_misf2 [endoplasmic reticulum] => 130 H+[endoplasmic reticulum] + 130 phosphate [endoplasmic reticulum] + 130 ADP [endoplasmic reticulum] + KLMA_60414_misfolding_acc [endoplasmic reticulum]

4118. KLMA_60414_COPII_TransM_ERGL1B_sec_Sec12p_Sar1p_Sec23p_Sec24p_Bet1p_Bos1p_complex Pre budding complex forming for soluble proteins (KLMA_60414_COPII_TransM_ERGL1B_sec_Sec12p_Sar1p_Sec23p_Sec24p_Bet1p_Bos1p_complex)
   H2O[endoplasmic reticulum] + GTP [endoplasmic reticulum] + KLMA_60414 [endoplasmic reticulum] => H+[endoplasmic reticulum] + GDP [endoplasmic reticulum] + phosphate [endoplasmic reticulum] + KLMA_60414_COP_coated [endoplasmic reticulum]

4119. KLMA_60414_COPII_common_ERGLA_Sec12p_Sar1p_Sec23p_Sec24p_Erv29p COPII formation (KLMA_60414_COPII_ERGL_sec_Sec13p_Sec31p_Sec16p_Sed4p_Sec5p_Sec17p_complex)
   KLMA_60414_COP_coated [endoplasmic reticulum] => KLMA 60414 COP coated [cytoplasm]

4120. KLMA_60414_COPII_common_ERGLA_Ypt1p_Uso1p_bug1p_Bet3p_Bet5p_Trs20p_Trs23p_Trs31p_Trs33p COPII fusion (KLMA_60414_COPII_ERGL_sec_Ypt1p_Uso1p_bug1p_Bet3p_Bet5p_Trs20p_Trs23p_Trs31p_Trs33p_complex)
   H2O [cytoplasm] + GTP [cytoplasm] + KLMA 60414 COP coated [cytoplasm] => H+ [cytoplasm] + phosphate [cytoplasm] + GDP [cytoplasm] + KLMA_60414[Golgi] [Golgi]

4121. KLMA_60417_ERNG_FLI_NG_Cwh41p_complex ER Glycan trimming I (KLMA_60417_ERNG_FLI_NG_sec_Cwh41p_complex)
   H2O[endoplasmic reticulum] + KLMA_60417_G3M9 [endoplasmic reticulum] => D-glucose[endoplasmic reticulum] + KLMA_60417_G2M9 [endoplasmic reticulum]

4122. KLMA_60417_ERNG_FLII_NG_Rot2p_complex ER Glycan trimming II (KLMA_60417_ERNG_FLII_NG_sec_Rot2p_complex)
   H2O[endoplasmic reticulum] + KLMA_60417_G2M9 [endoplasmic reticulum] => D-glucose[endoplasmic reticulum] + KLMA_60417_G1M9 [endoplasmic reticulum]

4123. KLMA_60417_ERNG_FLIII_NG_Rot2p_complex ER Glycan trimming III (KLMA_60417_ERNG_FLIII_NG_sec_Rot2p_complex)
   H2O[endoplasmic reticulum] + KLMA_60417_G1M9 [endoplasmic reticulum] => D-glucose[endoplasmic reticulum] + KLMA_60417_M9 [endoplasmic reticulum]

4124. KLMA_60417_ERNG_FLIV_NG_Mns1p_complex ER demanosylation I (KLMA_60417_ERNG_FLIV_NG_sec_Mns1p_complex)
   H2O[endoplasmic reticulum] + KLMA_60417_M9 [endoplasmic reticulum] => D-mannose [endoplasmic reticulum] + KLMA_60417_M8 [endoplasmic reticulum]

4125. KLMA_60417_M8_s_COPII_normal_ERGL1A_sec_Sec12p_Sar1p_Sec23p_Sec24p_Erv29p_Bet1p_Bos1p_complex Pre budding complex forming for soluble proteins (KLMA_60417_COPII_normal_ERGL1A_sec_Sec12p_Sar1p_Sec23p_Sec24p_Erv29p_Bet1p_Bos1p_complex)
   H2O[endoplasmic reticulum] + GTP [endoplasmic reticulum] + KLMA_60417_M8 [endoplasmic reticulum] => H+[endoplasmic reticulum] + GDP [endoplasmic reticulum] + phosphate [endoplasmic reticulum] + KLMA_60417_M8_COP_coated [endoplasmic reticulum]

4126. KLMA_60417_M8_COPII_common_ERGLA_Sec12p_Sar1p_Sec23p_Sec24p_Erv29p COPII formation (KLMA_60417_COPII_ERGL_sec_Sec13p_Sec31p_Sec16p_Sed4p_Sec5p_Sec17p_complex)
   KLMA_60417_M8_COP_coated [endoplasmic reticulum] => KLMA 60417 M8 COP coated [cytoplasm]

4127. KLMA_60417_M8_COPII_common_ERGLA_Ypt1p_Uso1p_bug1p_Bet3p_Bet5p_Trs20p_Trs23p_Trs31p_Trs33p COPII fusion (KLMA_60417_COPII_ERGL_sec_Ypt1p_Uso1p_bug1p_Bet3p_Bet5p_Trs20p_Trs23p_Trs31p_Trs33p_complex)
   H2O [cytoplasm] + GTP [cytoplasm] + KLMA 60417 M8 COP coated [cytoplasm] => H+ [cytoplasm] + phosphate [cytoplasm] + GDP [cytoplasm] + KLMA 60417 M8[Golgi] [Golgi]

4128. KLMA 60417 M9 ERAD misfold sec Kar2p complex (KLMA_60417_misfold_ERAD_sec_Kar2p_complex)
   13 H2O[endoplasmic reticulum] + 13 ATP [endoplasmic reticulum] + KLMA_60417_M9 [endoplasmic reticulum] => 13 H+[endoplasmic reticulum] + 13 phosphate [endoplasmic reticulum] + 13 ADP [endoplasmic reticulum] + KLMA_60417_M9_misf [endoplasmic reticulum]

4129. KLMA_60417_M9_ER demanosylation_s_ERAD3A_sec_Mns1p_complex (KLMA_60417_ERAD3A_sec_Mns1p_complex)
   H2O[endoplasmic reticulum] + KLMA_60417_M9_misf_G1 [endoplasmic reticulum] => D-mannose [endoplasmic reticulum] + KLMA_60417_M9_misf_G2 [endoplasmic reticulum]

4130. KLMA_60417_M9_ERNG_FL_NG_Htm1p_Pdi1P complex ER demanosylation (KLMA_60417_ERAD4A_sec_Mnl1p_Pdi1p_complex)
   H2O[endoplasmic reticulum] + KLMA_60417_M9_misf_G2 [endoplasmic reticulum] => D-mannose [endoplasmic reticulum] + KLMA_60417_M9_misf_G3 [endoplasmic reticulum]

4131. KLMA 60417 M9 cycle accumulation sec acc kar2p complex (KLMA_60417_cycle_accumulation_sec_acc_Kar2p_complex)
   130 H2O[endoplasmic reticulum] + 130 ATP [endoplasmic reticulum] + KLMA_60417_M9_misf2 [endoplasmic reticulum] => 130 H+[endoplasmic reticulum] + 130 phosphate [endoplasmic reticulum] + 130 ADP [endoplasmic reticulum] + KLMA_60417_M9_misfolding_acc [endoplasmic reticulum]

4132. KLMA_60419_GPI_removal of the unsaturated acyl chain at the sn-2 position of diacylglycerol to form lyso-GPI_Per1p (KLMA_60419_GPIRIII_sec_Per1p_complex)
   H2O[endoplasmic reticulum] + KLMA_60419_GPI_G2 [endoplasmic reticulum] => oleate [endoplasmic reticulum] + KLMA_60419_GPI_G3 [endoplasmic reticulum]

4133. KLMA_60419_GPI_G6_OG_M1_M9_ER demanosylation_s_ERAD3A_sec_Mns1p_complex (KLMA_60419_ERAD3A_sec_Mns1p_complex)
   9 H2O[endoplasmic reticulum] + KLMA_60419_GPI_G6_OG_M1_M9_misf_G1 [endoplasmic reticulum] => 9 D-mannose [endoplasmic reticulum] + KLMA_60419_GPI_G6_OG_M1_M9_misf_G2 [endoplasmic reticulum]

4134. KLMA_60419_GPI_G6_OG_M1_M9_ERNG_FL_NG_Htm1p_Pdi1P complex ER demanosylation (KLMA_60419_ERAD4A_sec_Mnl1p_Pdi1p_complex)
   9 H2O[endoplasmic reticulum] + KLMA_60419_GPI_G6_OG_M1_M9_misf_G2 [endoplasmic reticulum] => 9 D-mannose [endoplasmic reticulum] + KLMA_60419_GPI_G6_OG_M1_M9_misf_G3 [endoplasmic reticulum]

4135. KLMA 60419 GPI G6 OG M1 M9 GPImisfoldII (KLMA_60419_ERAD5A)
   H2O[endoplasmic reticulum] + KLMA_60419_GPI_G6_OG_M1_M9_misf_G3 [endoplasmic reticulum] => 6-O-2-O-alpha-D-mannosyl-(1-2)-{alpha-D-mannosyl-2-O-((2-aminoethyl)phosphoryl)-(1-2)-alpha-D-mannosyl-(1-6)-2-O-((2-aminoethyl)phosphoryl)-alpha-D-mannosyl-(1-4)-alpha-D-glucosaminyl}-O-inositol-P-ceramide C (C26) [endoplasmic reticulum] + KLMA_60419_GPI_G6_OG_M1_M9_misf_G4 [endoplasmic reticulum]

4136. KLMA 60419 GPI G6 OG M1 M9 cycle accumulation sec acc kar2p complex (KLMA_60419_cycle_accumulation_sec_acc_Kar2p_complex)
   130 H2O[endoplasmic reticulum] + 130 ATP [endoplasmic reticulum] + KLMA_60419_GPI_G6_OG_M1_M9_misf2 [endoplasmic reticulum] => 130 H+[endoplasmic reticulum] + 130 phosphate [endoplasmic reticulum] + 130 ADP [endoplasmic reticulum] + KLMA_60419_GPI_G6_OG_M1_M9_misfolding_acc [endoplasmic reticulum]

4137. KLMA_60420_DSB_PDI_BIP_NEFS_complex Formation of folding complex with Kar2ATP and disulfide bond formation (KLMA_60420_DSB_sec_BIP_NEFS_complex)
   12.325 H2O[endoplasmic reticulum] + 12.325 ATP [endoplasmic reticulum] + KLMA_60420 [endoplasmic reticulum] => 12.325 H+[endoplasmic reticulum] + 12.325 phosphate [endoplasmic reticulum] + 12.325 ADP [endoplasmic reticulum] + KLMA_60420_Kar2ATPcplx [endoplasmic reticulum]

4138. KLMA 60420 DSB ERAD misfold sec Kar2p complex (KLMA_60420_misfold_ERAD_sec_Kar2p_complex)
   12 H2O[endoplasmic reticulum] + 12 ATP [endoplasmic reticulum] + KLMA_60420_DSB [endoplasmic reticulum] => 12 H+[endoplasmic reticulum] + 12 phosphate [endoplasmic reticulum] + 12 ADP [endoplasmic reticulum] + KLMA_60420_DSB_misf [endoplasmic reticulum]

4139. KLMA_60420_DSB_s_COPII_normal_ERGL1A_sec_Sec12p_Sar1p_Sec23p_Sec24p_Erv29p_Bet1p_Bos1p_complex Pre budding complex forming for soluble proteins (KLMA_60420_COPII_normal_ERGL1A_sec_Sec12p_Sar1p_Sec23p_Sec24p_Erv29p_Bet1p_Bos1p_complex)
   H2O[endoplasmic reticulum] + GTP [endoplasmic reticulum] + KLMA_60420_DSB [endoplasmic reticulum] => H+[endoplasmic reticulum] + GDP [endoplasmic reticulum] + phosphate [endoplasmic reticulum] + KLMA_60420_DSB_COP_coated [endoplasmic reticulum]

4140. KLMA_60420_DSB_COPII_common_ERGLA_Sec12p_Sar1p_Sec23p_Sec24p_Erv29p COPII formation (KLMA_60420_COPII_ERGL_sec_Sec13p_Sec31p_Sec16p_Sed4p_Sec5p_Sec17p_complex)
   KLMA_60420_DSB_COP_coated [endoplasmic reticulum] => KLMA 60420 DSB COP coated [cytoplasm]

4141. KLMA_60420_DSB_COPII_common_ERGLA_Ypt1p_Uso1p_bug1p_Bet3p_Bet5p_Trs20p_Trs23p_Trs31p_Trs33p COPII fusion (KLMA_60420_COPII_ERGL_sec_Ypt1p_Uso1p_bug1p_Bet3p_Bet5p_Trs20p_Trs23p_Trs31p_Trs33p_complex)
   H2O [cytoplasm] + GTP [cytoplasm] + KLMA 60420 DSB COP coated [cytoplasm] => H+ [cytoplasm] + phosphate [cytoplasm] + GDP [cytoplasm] + KLMA 60420 DSB[Golgi] [Golgi]

4142. KLMA_60426_ERNG_FLI_NG_Cwh41p_complex ER Glycan trimming I (KLMA_60426_ERNG_FLI_NG_sec_Cwh41p_complex)
   3 H2O[endoplasmic reticulum] + KLMA_60426_G3M9 [endoplasmic reticulum] => 3 D-glucose[endoplasmic reticulum] + KLMA_60426_G2M9 [endoplasmic reticulum]

4143. KLMA_60426_ERNG_FLII_NG_Rot2p_complex ER Glycan trimming II (KLMA_60426_ERNG_FLII_NG_sec_Rot2p_complex)
   3 H2O[endoplasmic reticulum] + KLMA_60426_G2M9 [endoplasmic reticulum] => 3 D-glucose[endoplasmic reticulum] + KLMA_60426_G1M9 [endoplasmic reticulum]

4144. KLMA_60426_ERNG_FLIII_NG_Rot2p_complex ER Glycan trimming III (KLMA_60426_ERNG_FLIII_NG_sec_Rot2p_complex)
   3 H2O[endoplasmic reticulum] + KLMA_60426_G1M9 [endoplasmic reticulum] => 3 D-glucose[endoplasmic reticulum] + KLMA_60426_M9 [endoplasmic reticulum]

4145. KLMA_60426_ERNG_FLIV_NG_Mns1p_complex ER demanosylation I (KLMA_60426_ERNG_FLIV_NG_sec_Mns1p_complex)
   3 H2O[endoplasmic reticulum] + KLMA_60426_M9 [endoplasmic reticulum] => 3 D-mannose [endoplasmic reticulum] + KLMA_60426_M8 [endoplasmic reticulum]

4146. KLMA_60426_M8_COPII_TransM_ERGL1B_sec_Sec12p_Sar1p_Sec23p_Sec24p_Bet1p_Bos1p_complex Pre budding complex forming for soluble proteins (KLMA_60426_COPII_TransM_ERGL1B_sec_Sec12p_Sar1p_Sec23p_Sec24p_Bet1p_Bos1p_complex)
   H2O[endoplasmic reticulum] + GTP [endoplasmic reticulum] + KLMA_60426_M8 [endoplasmic reticulum] => H+[endoplasmic reticulum] + GDP [endoplasmic reticulum] + phosphate [endoplasmic reticulum] + KLMA_60426_M8_COP_coated [endoplasmic reticulum]

4147. KLMA_60426_M8_COPII_common_ERGLA_Sec12p_Sar1p_Sec23p_Sec24p_Erv29p COPII formation (KLMA_60426_COPII_ERGL_sec_Sec13p_Sec31p_Sec16p_Sed4p_Sec5p_Sec17p_complex)
   KLMA_60426_M8_COP_coated [endoplasmic reticulum] => KLMA 60426 M8 COP coated [cytoplasm]

4148. KLMA_60426_M8_COPII_common_ERGLA_Ypt1p_Uso1p_bug1p_Bet3p_Bet5p_Trs20p_Trs23p_Trs31p_Trs33p COPII fusion (KLMA_60426_COPII_ERGL_sec_Ypt1p_Uso1p_bug1p_Bet3p_Bet5p_Trs20p_Trs23p_Trs31p_Trs33p_complex)
   H2O [cytoplasm] + GTP [cytoplasm] + KLMA 60426 M8 COP coated [cytoplasm] => H+ [cytoplasm] + phosphate [cytoplasm] + GDP [cytoplasm] + KLMA 60426 M8[Golgi] [Golgi]

4149. KLMA 60426 M9 ERAD misfold sec Kar2p complex (KLMA_60426_misfold_ERAD_sec_Kar2p_complex)
   10 H2O[endoplasmic reticulum] + 10 ATP [endoplasmic reticulum] + KLMA_60426_M9 [endoplasmic reticulum] => 10 H+[endoplasmic reticulum] + 10 phosphate [endoplasmic reticulum] + 10 ADP [endoplasmic reticulum] + KLMA_60426_M9_misf [endoplasmic reticulum]

4150. KLMA_60426_M9_ER demanosylation_s_ERAD3A_sec_Mns1p_complex (KLMA_60426_ERAD3A_sec_Mns1p_complex)
   3 H2O[endoplasmic reticulum] + KLMA_60426_M9_misf_G1 [endoplasmic reticulum] => 3 D-mannose [endoplasmic reticulum] + KLMA_60426_M9_misf_G2 [endoplasmic reticulum]

4151. KLMA_60426_M9_ERNG_FL_NG_Htm1p_Pdi1P complex ER demanosylation (KLMA_60426_ERAD4A_sec_Mnl1p_Pdi1p_complex)
   3 H2O[endoplasmic reticulum] + KLMA_60426_M9_misf_G2 [endoplasmic reticulum] => 3 D-mannose [endoplasmic reticulum] + KLMA_60426_M9_misf_G3 [endoplasmic reticulum]

4152. KLMA 60426 M9 cycle accumulation sec acc kar2p complex (KLMA_60426_cycle_accumulation_sec_acc_Kar2p_complex)
   100 H2O[endoplasmic reticulum] + 100 ATP [endoplasmic reticulum] + KLMA_60426_M9_misf2 [endoplasmic reticulum] => 100 H+[endoplasmic reticulum] + 100 phosphate [endoplasmic reticulum] + 100 ADP [endoplasmic reticulum] + KLMA_60426_M9_misfolding_acc [endoplasmic reticulum]

4153. KLMA_60455_OG_M1_ERNG_FLI_NG_Cwh41p_complex ER Glycan trimming I (KLMA_60455_ERNG_FLI_NG_sec_Cwh41p_complex)
   6 H2O[endoplasmic reticulum] + KLMA_60455_OG_M1_G3M9 [endoplasmic reticulum] => 6 D-glucose[endoplasmic reticulum] + KLMA_60455_OG_M1_G2M9 [endoplasmic reticulum]

4154. KLMA_60455_OG_M1_ERNG_FLII_NG_Rot2p_complex ER Glycan trimming II (KLMA_60455_ERNG_FLII_NG_sec_Rot2p_complex)
   6 H2O[endoplasmic reticulum] + KLMA_60455_OG_M1_G2M9 [endoplasmic reticulum] => 6 D-glucose[endoplasmic reticulum] + KLMA_60455_OG_M1_G1M9 [endoplasmic reticulum]

4155. KLMA_60455_OG_M1_ERNG_FLIII_NG_Rot2p_complex ER Glycan trimming III (KLMA_60455_ERNG_FLIII_NG_sec_Rot2p_complex)
   6 H2O[endoplasmic reticulum] + KLMA_60455_OG_M1_G1M9 [endoplasmic reticulum] => 6 D-glucose[endoplasmic reticulum] + KLMA_60455_OG_M1_M9 [endoplasmic reticulum]

4156. KLMA_60455_OG_M1_ERNG_FLIV_NG_Mns1p_complex ER demanosylation I (KLMA_60455_ERNG_FLIV_NG_sec_Mns1p_complex)
   6 H2O[endoplasmic reticulum] + KLMA_60455_OG_M1_M9 [endoplasmic reticulum] => 6 D-mannose [endoplasmic reticulum] + KLMA_60455_OG_M1_M8 [endoplasmic reticulum]

4157. KLMA_60455_OG_M1_M8_COPII_TransM_ERGL1B_sec_Sec12p_Sar1p_Sec23p_Sec24p_Bet1p_Bos1p_complex Pre budding complex forming for soluble proteins (KLMA_60455_COPII_TransM_ERGL1B_sec_Sec12p_Sar1p_Sec23p_Sec24p_Bet1p_Bos1p_complex)
   H2O[endoplasmic reticulum] + GTP [endoplasmic reticulum] + KLMA_60455_OG_M1_M8 [endoplasmic reticulum] => H+[endoplasmic reticulum] + GDP [endoplasmic reticulum] + phosphate [endoplasmic reticulum] + KLMA_60455_OG_M1_M8_COP_coated [endoplasmic reticulum]

4158. KLMA_60455_OG_M1_M8_COPII_common_ERGLA_Sec12p_Sar1p_Sec23p_Sec24p_Erv29p COPII formation (KLMA_60455_COPII_ERGL_sec_Sec13p_Sec31p_Sec16p_Sed4p_Sec5p_Sec17p_complex)
   KLMA_60455_OG_M1_M8_COP_coated [endoplasmic reticulum] => KLMA 60455 OG M1 M8 COP coated [cytoplasm]

4159. KLMA_60455_OG_M1_M8_COPII_common_ERGLA_Ypt1p_Uso1p_bug1p_Bet3p_Bet5p_Trs20p_Trs23p_Trs31p_Trs33p COPII fusion (KLMA_60455_COPII_ERGL_sec_Ypt1p_Uso1p_bug1p_Bet3p_Bet5p_Trs20p_Trs23p_Trs31p_Trs33p_complex)
   H2O [cytoplasm] + GTP [cytoplasm] + KLMA 60455 OG M1 M8 COP coated [cytoplasm] => H+ [cytoplasm] + phosphate [cytoplasm] + GDP [cytoplasm] + KLMA 60455 OG M1 M8[Golgi] [Golgi]

4160. KLMA 60455 OG M1 M9 ERAD misfold sec Kar2p complex (KLMA_60455_misfold_ERAD_sec_Kar2p_complex)
   16 H2O[endoplasmic reticulum] + 16 ATP [endoplasmic reticulum] + KLMA_60455_OG_M1_M9 [endoplasmic reticulum] => 16 H+[endoplasmic reticulum] + 16 phosphate [endoplasmic reticulum] + 16 ADP [endoplasmic reticulum] + KLMA_60455_OG_M1_M9_misf [endoplasmic reticulum]

4161. KLMA_40070_GPI_the luminal part of the protein is attached to a GPI anchor via a phosphoethanolaminethe luminal part of the protein is attached to a GPI anchor via a phosphoethanolamine_GPIR_complex (KLMA_40070_GPIRI_sec_GPIR_complex)
   6-O-2-O-((2-aminoethyl)phosphoryl)-alpha-D-mannosyl-(1-2)-{alpha-D-mannosyl-2-O-((2-aminoethyl)phosphoryl)-(1-2)-alpha-D-mannosyl-(1-6)-2-O-((2-aminoethyl)phosphoryl)-alpha-D-mannosyl-(1-4)-alpha-D-glucosaminyl}-O-acyl-1-phosphatidyl-1D-myo-inositol [endoplasmic reticulum] + KLMA_40070 [endoplasmic reticulum] => H2O[endoplasmic reticulum] + KLMA_40070_GPI_G1 [endoplasmic reticulum]

4162. KLMA_40070_GPI_removes the acyl chain from the inositol_Bst1p (KLMA_40070_GPIRII_sec_Bst1p_complex)
   KLMA_40070_GPI_G1 [endoplasmic reticulum] => palmitate [endoplasmic reticulum membrane] + KLMA_40070_GPI_G2 [endoplasmic reticulum]

4163. KLMA_60455_OG_M1_M9_ER demanosylation_s_ERAD3A_sec_Mns1p_complex (KLMA_60455_ERAD3A_sec_Mns1p_complex)
   6 H2O[endoplasmic reticulum] + KLMA_60455_OG_M1_M9_misf_G1 [endoplasmic reticulum] => 6 D-mannose [endoplasmic reticulum] + KLMA_60455_OG_M1_M9_misf_G2 [endoplasmic reticulum]

4164. KLMA_60455_OG_M1_M9_ERNG_FL_NG_Htm1p_Pdi1P complex ER demanosylation (KLMA_60455_ERAD4A_sec_Mnl1p_Pdi1p_complex)
   6 H2O[endoplasmic reticulum] + KLMA_60455_OG_M1_M9_misf_G2 [endoplasmic reticulum] => 6 D-mannose [endoplasmic reticulum] + KLMA_60455_OG_M1_M9_misf_G3 [endoplasmic reticulum]

4165. KLMA 60455 OG M1 M9 cycle accumulation sec acc kar2p complex (KLMA_60455_cycle_accumulation_sec_acc_Kar2p_complex)
   160 H2O[endoplasmic reticulum] + 160 ATP [endoplasmic reticulum] + KLMA_60455_OG_M1_M9_misf2 [endoplasmic reticulum] => 160 H+[endoplasmic reticulum] + 160 phosphate [endoplasmic reticulum] + 160 ADP [endoplasmic reticulum] + KLMA_60455_OG_M1_M9_misfolding_acc [endoplasmic reticulum]

4166. KLMA 60457 ERAD misfold sec Kar2p complex (KLMA_60457_misfold_ERAD_sec_Kar2p_complex)
   6 H2O[endoplasmic reticulum] + 6 ATP [endoplasmic reticulum] + KLMA_60457 [endoplasmic reticulum] => 6 H+[endoplasmic reticulum] + 6 phosphate [endoplasmic reticulum] + 6 ADP [endoplasmic reticulum] + KLMA_60457_misf [endoplasmic reticulum]

4167. KLMA 60457 cycle accumulation sec acc kar2p complex (KLMA_60457_cycle_accumulation_sec_acc_Kar2p_complex)
   60 H2O[endoplasmic reticulum] + 60 ATP [endoplasmic reticulum] + KLMA_60457_misf2 [endoplasmic reticulum] => 60 H+[endoplasmic reticulum] + 60 phosphate [endoplasmic reticulum] + 60 ADP [endoplasmic reticulum] + KLMA_60457_misfolding_acc [endoplasmic reticulum]

4168. KLMA_60457_s_COPII_normal_ERGL1A_sec_Sec12p_Sar1p_Sec23p_Sec24p_Erv29p_Bet1p_Bos1p_complex Pre budding complex forming for soluble proteins (KLMA_60457_COPII_normal_ERGL1A_sec_Sec12p_Sar1p_Sec23p_Sec24p_Erv29p_Bet1p_Bos1p_complex)
   H2O[endoplasmic reticulum] + GTP [endoplasmic reticulum] + KLMA_60457 [endoplasmic reticulum] => H+[endoplasmic reticulum] + GDP [endoplasmic reticulum] + phosphate [endoplasmic reticulum] + KLMA_60457_COP_coated [endoplasmic reticulum]

4169. KLMA_60457_COPII_common_ERGLA_Sec12p_Sar1p_Sec23p_Sec24p_Erv29p COPII formation (KLMA_60457_COPII_ERGL_sec_Sec13p_Sec31p_Sec16p_Sed4p_Sec5p_Sec17p_complex)
   KLMA_60457_COP_coated [endoplasmic reticulum] => KLMA 60457 COP coated [cytoplasm]

4170. KLMA_60457_COPII_common_ERGLA_Ypt1p_Uso1p_bug1p_Bet3p_Bet5p_Trs20p_Trs23p_Trs31p_Trs33p COPII fusion (KLMA_60457_COPII_ERGL_sec_Ypt1p_Uso1p_bug1p_Bet3p_Bet5p_Trs20p_Trs23p_Trs31p_Trs33p_complex)
   H2O [cytoplasm] + GTP [cytoplasm] + KLMA 60457 COP coated [cytoplasm] => H+ [cytoplasm] + phosphate [cytoplasm] + GDP [cytoplasm] + KLMA_60457[Golgi] [Golgi]

4171. KLMA 60465 ERAD misfold sec Kar2p complex (KLMA_60465_misfold_ERAD_sec_Kar2p_complex)
   21 H2O[endoplasmic reticulum] + 21 ATP [endoplasmic reticulum] + KLMA_60465 [endoplasmic reticulum] => 21 H+[endoplasmic reticulum] + 21 phosphate [endoplasmic reticulum] + 21 ADP [endoplasmic reticulum] + KLMA_60465_misf [endoplasmic reticulum]

4172. KLMA 60465 cycle accumulation sec acc kar2p complex (KLMA_60465_cycle_accumulation_sec_acc_Kar2p_complex)
   210 H2O[endoplasmic reticulum] + 210 ATP [endoplasmic reticulum] + KLMA_60465_misf2 [endoplasmic reticulum] => 210 H+[endoplasmic reticulum] + 210 phosphate [endoplasmic reticulum] + 210 ADP [endoplasmic reticulum] + KLMA_60465_misfolding_acc [endoplasmic reticulum]

4173. KLMA_60465_COPII_TransM_ERGL1B_sec_Sec12p_Sar1p_Sec23p_Sec24p_Bet1p_Bos1p_complex Pre budding complex forming for soluble proteins (KLMA_60465_COPII_TransM_ERGL1B_sec_Sec12p_Sar1p_Sec23p_Sec24p_Bet1p_Bos1p_complex)
   H2O[endoplasmic reticulum] + GTP [endoplasmic reticulum] + KLMA_60465 [endoplasmic reticulum] => H+[endoplasmic reticulum] + GDP [endoplasmic reticulum] + phosphate [endoplasmic reticulum] + KLMA_60465_COP_coated [endoplasmic reticulum]

4174. KLMA_60465_COPII_common_ERGLA_Sec12p_Sar1p_Sec23p_Sec24p_Erv29p COPII formation (KLMA_60465_COPII_ERGL_sec_Sec13p_Sec31p_Sec16p_Sed4p_Sec5p_Sec17p_complex)
   KLMA_60465_COP_coated [endoplasmic reticulum] => KLMA 60465 COP coated [cytoplasm]

4175. KLMA_60465_COPII_common_ERGLA_Ypt1p_Uso1p_bug1p_Bet3p_Bet5p_Trs20p_Trs23p_Trs31p_Trs33p COPII fusion (KLMA_60465_COPII_ERGL_sec_Ypt1p_Uso1p_bug1p_Bet3p_Bet5p_Trs20p_Trs23p_Trs31p_Trs33p_complex)
   H2O [cytoplasm] + GTP [cytoplasm] + KLMA 60465 COP coated [cytoplasm] => H+ [cytoplasm] + phosphate [cytoplasm] + GDP [cytoplasm] + KLMA_60465[Golgi] [Golgi]

4176. KLMA 60506 ERAD misfold sec Kar2p complex (KLMA_60506_misfold_ERAD_sec_Kar2p_complex)
   9 H2O[endoplasmic reticulum] + 9 ATP [endoplasmic reticulum] + KLMA_60506 [endoplasmic reticulum] => 9 H+[endoplasmic reticulum] + 9 phosphate [endoplasmic reticulum] + 9 ADP [endoplasmic reticulum] + KLMA_60506_misf [endoplasmic reticulum]

4177. KLMA 60506 cycle accumulation sec acc kar2p complex (KLMA_60506_cycle_accumulation_sec_acc_Kar2p_complex)
   90 H2O[endoplasmic reticulum] + 90 ATP [endoplasmic reticulum] + KLMA_60506_misf2 [endoplasmic reticulum] => 90 H+[endoplasmic reticulum] + 90 phosphate [endoplasmic reticulum] + 90 ADP [endoplasmic reticulum] + KLMA_60506_misfolding_acc [endoplasmic reticulum]

4178. KLMA_60506_COPII_TransM_ERGL1B_sec_Sec12p_Sar1p_Sec23p_Sec24p_Bet1p_Bos1p_complex Pre budding complex forming for soluble proteins (KLMA_60506_COPII_TransM_ERGL1B_sec_Sec12p_Sar1p_Sec23p_Sec24p_Bet1p_Bos1p_complex)
   H2O[endoplasmic reticulum] + GTP [endoplasmic reticulum] + KLMA_60506 [endoplasmic reticulum] => H+[endoplasmic reticulum] + GDP [endoplasmic reticulum] + phosphate [endoplasmic reticulum] + KLMA_60506_COP_coated [endoplasmic reticulum]

4179. KLMA_60506_COPII_common_ERGLA_Sec12p_Sar1p_Sec23p_Sec24p_Erv29p COPII formation (KLMA_60506_COPII_ERGL_sec_Sec13p_Sec31p_Sec16p_Sed4p_Sec5p_Sec17p_complex)
   KLMA_60506_COP_coated [endoplasmic reticulum] => KLMA 60506 COP coated [cytoplasm]

4180. KLMA_60506_COPII_common_ERGLA_Ypt1p_Uso1p_bug1p_Bet3p_Bet5p_Trs20p_Trs23p_Trs31p_Trs33p COPII fusion (KLMA_60506_COPII_ERGL_sec_Ypt1p_Uso1p_bug1p_Bet3p_Bet5p_Trs20p_Trs23p_Trs31p_Trs33p_complex)
   H2O [cytoplasm] + GTP [cytoplasm] + KLMA 60506 COP coated [cytoplasm] => H+ [cytoplasm] + phosphate [cytoplasm] + GDP [cytoplasm] + KLMA_60506[Golgi] [Golgi]

4181. KLMA 60507 ERAD misfold sec Kar2p complex (KLMA_60507_misfold_ERAD_sec_Kar2p_complex)
   20 H2O[endoplasmic reticulum] + 20 ATP [endoplasmic reticulum] + KLMA_60507 [endoplasmic reticulum] => 20 H+[endoplasmic reticulum] + 20 phosphate [endoplasmic reticulum] + 20 ADP [endoplasmic reticulum] + KLMA_60507_misf [endoplasmic reticulum]

4182. KLMA 60507 cycle accumulation sec acc kar2p complex (KLMA_60507_cycle_accumulation_sec_acc_Kar2p_complex)
   200 H2O[endoplasmic reticulum] + 200 ATP [endoplasmic reticulum] + KLMA_60507_misf2 [endoplasmic reticulum] => 200 H+[endoplasmic reticulum] + 200 phosphate [endoplasmic reticulum] + 200 ADP [endoplasmic reticulum] + KLMA_60507_misfolding_acc [endoplasmic reticulum]

4183. KLMA_60507_COPII_TransM_ERGL1B_sec_Sec12p_Sar1p_Sec23p_Sec24p_Bet1p_Bos1p_complex Pre budding complex forming for soluble proteins (KLMA_60507_COPII_TransM_ERGL1B_sec_Sec12p_Sar1p_Sec23p_Sec24p_Bet1p_Bos1p_complex)
   H2O[endoplasmic reticulum] + GTP [endoplasmic reticulum] + KLMA_60507 [endoplasmic reticulum] => H+[endoplasmic reticulum] + GDP [endoplasmic reticulum] + phosphate [endoplasmic reticulum] + KLMA_60507_COP_coated [endoplasmic reticulum]

4184. KLMA_60507_COPII_common_ERGLA_Sec12p_Sar1p_Sec23p_Sec24p_Erv29p COPII formation (KLMA_60507_COPII_ERGL_sec_Sec13p_Sec31p_Sec16p_Sed4p_Sec5p_Sec17p_complex)
   KLMA_60507_COP_coated [endoplasmic reticulum] => KLMA 60507 COP coated [cytoplasm]

4185. KLMA_60507_COPII_common_ERGLA_Ypt1p_Uso1p_bug1p_Bet3p_Bet5p_Trs20p_Trs23p_Trs31p_Trs33p COPII fusion (KLMA_60507_COPII_ERGL_sec_Ypt1p_Uso1p_bug1p_Bet3p_Bet5p_Trs20p_Trs23p_Trs31p_Trs33p_complex)
   H2O [cytoplasm] + GTP [cytoplasm] + KLMA 60507 COP coated [cytoplasm] => H+ [cytoplasm] + phosphate [cytoplasm] + GDP [cytoplasm] + KLMA_60507[Golgi] [Golgi]

4186. KLMA_60515_ERNG_FLI_NG_Cwh41p_complex ER Glycan trimming I (KLMA_60515_ERNG_FLI_NG_sec_Cwh41p_complex)
   2 H2O[endoplasmic reticulum] + KLMA_60515_G3M9 [endoplasmic reticulum] => 2 D-glucose[endoplasmic reticulum] + KLMA_60515_G2M9 [endoplasmic reticulum]

4187. KLMA_60515_ERNG_FLII_NG_Rot2p_complex ER Glycan trimming II (KLMA_60515_ERNG_FLII_NG_sec_Rot2p_complex)
   2 H2O[endoplasmic reticulum] + KLMA_60515_G2M9 [endoplasmic reticulum] => 2 D-glucose[endoplasmic reticulum] + KLMA_60515_G1M9 [endoplasmic reticulum]

4188. KLMA_60515_ERNG_FLIII_NG_Rot2p_complex ER Glycan trimming III (KLMA_60515_ERNG_FLIII_NG_sec_Rot2p_complex)
   2 H2O[endoplasmic reticulum] + KLMA_60515_G1M9 [endoplasmic reticulum] => 2 D-glucose[endoplasmic reticulum] + KLMA_60515_M9 [endoplasmic reticulum]

4189. KLMA_60515_ERNG_FLIV_NG_Mns1p_complex ER demanosylation I (KLMA_60515_ERNG_FLIV_NG_sec_Mns1p_complex)
   2 H2O[endoplasmic reticulum] + KLMA_60515_M9 [endoplasmic reticulum] => 2 D-mannose [endoplasmic reticulum] + KLMA_60515_M8 [endoplasmic reticulum]

4190. KLMA_60515_M8_COPII_TransM_ERGL1B_sec_Sec12p_Sar1p_Sec23p_Sec24p_Bet1p_Bos1p_complex Pre budding complex forming for soluble proteins (KLMA_60515_COPII_TransM_ERGL1B_sec_Sec12p_Sar1p_Sec23p_Sec24p_Bet1p_Bos1p_complex)
   H2O[endoplasmic reticulum] + GTP [endoplasmic reticulum] + KLMA_60515_M8 [endoplasmic reticulum] => H+[endoplasmic reticulum] + GDP [endoplasmic reticulum] + phosphate [endoplasmic reticulum] + KLMA_60515_M8_COP_coated [endoplasmic reticulum]

4191. KLMA_60515_M8_COPII_common_ERGLA_Sec12p_Sar1p_Sec23p_Sec24p_Erv29p COPII formation (KLMA_60515_COPII_ERGL_sec_Sec13p_Sec31p_Sec16p_Sed4p_Sec5p_Sec17p_complex)
   KLMA_60515_M8_COP_coated [endoplasmic reticulum] => KLMA 60515 M8 COP coated [cytoplasm]

4192. KLMA_60515_M8_COPII_common_ERGLA_Ypt1p_Uso1p_bug1p_Bet3p_Bet5p_Trs20p_Trs23p_Trs31p_Trs33p COPII fusion (KLMA_60515_COPII_ERGL_sec_Ypt1p_Uso1p_bug1p_Bet3p_Bet5p_Trs20p_Trs23p_Trs31p_Trs33p_complex)
   H2O [cytoplasm] + GTP [cytoplasm] + KLMA 60515 M8 COP coated [cytoplasm] => H+ [cytoplasm] + phosphate [cytoplasm] + GDP [cytoplasm] + KLMA 60515 M8[Golgi] [Golgi]

4193. KLMA 60515 M9 ERAD misfold sec Kar2p complex (KLMA_60515_misfold_ERAD_sec_Kar2p_complex)
   7 H2O[endoplasmic reticulum] + 7 ATP [endoplasmic reticulum] + KLMA_60515_M9 [endoplasmic reticulum] => 7 H+[endoplasmic reticulum] + 7 phosphate [endoplasmic reticulum] + 7 ADP [endoplasmic reticulum] + KLMA_60515_M9_misf [endoplasmic reticulum]

4194. KLMA_60515_M9_ER demanosylation_s_ERAD3A_sec_Mns1p_complex (KLMA_60515_ERAD3A_sec_Mns1p_complex)
   2 H2O[endoplasmic reticulum] + KLMA_60515_M9_misf_G1 [endoplasmic reticulum] => 2 D-mannose [endoplasmic reticulum] + KLMA_60515_M9_misf_G2 [endoplasmic reticulum]

4195. KLMA_60515_M9_ERNG_FL_NG_Htm1p_Pdi1P complex ER demanosylation (KLMA_60515_ERAD4A_sec_Mnl1p_Pdi1p_complex)
   2 H2O[endoplasmic reticulum] + KLMA_60515_M9_misf_G2 [endoplasmic reticulum] => 2 D-mannose [endoplasmic reticulum] + KLMA_60515_M9_misf_G3 [endoplasmic reticulum]

4196. KLMA 60515 M9 cycle accumulation sec acc kar2p complex (KLMA_60515_cycle_accumulation_sec_acc_Kar2p_complex)
   70 H2O[endoplasmic reticulum] + 70 ATP [endoplasmic reticulum] + KLMA_60515_M9_misf2 [endoplasmic reticulum] => 70 H+[endoplasmic reticulum] + 70 phosphate [endoplasmic reticulum] + 70 ADP [endoplasmic reticulum] + KLMA_60515_M9_misfolding_acc [endoplasmic reticulum]

4197. KLMA_60520_ERNG_FLI_NG_Cwh41p_complex ER Glycan trimming I (KLMA_60520_ERNG_FLI_NG_sec_Cwh41p_complex)
   5 H2O[endoplasmic reticulum] + KLMA_60520_G3M9 [endoplasmic reticulum] => 5 D-glucose[endoplasmic reticulum] + KLMA_60520_G2M9 [endoplasmic reticulum]

4198. KLMA_60520_ERNG_FLII_NG_Rot2p_complex ER Glycan trimming II (KLMA_60520_ERNG_FLII_NG_sec_Rot2p_complex)
   5 H2O[endoplasmic reticulum] + KLMA_60520_G2M9 [endoplasmic reticulum] => 5 D-glucose[endoplasmic reticulum] + KLMA_60520_G1M9 [endoplasmic reticulum]

4199. KLMA_60520_ERNG_FLIII_NG_Rot2p_complex ER Glycan trimming III (KLMA_60520_ERNG_FLIII_NG_sec_Rot2p_complex)
   5 H2O[endoplasmic reticulum] + KLMA_60520_G1M9 [endoplasmic reticulum] => 5 D-glucose[endoplasmic reticulum] + KLMA_60520_M9 [endoplasmic reticulum]

4200. KLMA_60520_ERNG_FLIV_NG_Mns1p_complex ER demanosylation I (KLMA_60520_ERNG_FLIV_NG_sec_Mns1p_complex)
   5 H2O[endoplasmic reticulum] + KLMA_60520_M9 [endoplasmic reticulum] => 5 D-mannose [endoplasmic reticulum] + KLMA_60520_M8 [endoplasmic reticulum]